Porphyrin and chlorophyll metabolism in Ligilactobacillus salivarius
Subsystem of Lactobacillus salivarius strain JCM 1045 (Tjmoutinho/Lactobacillus), a genome-scale metabolic model of Ligilactobacillus salivarius. It holds 16 reactions and 2 genes.
The model file names no subsystems; reactions are grouped by the subsystem or pathway that their identifiers have in BiGG, VMH, KEGG or MetaCyc, so a group may be only a fragment of its pathway.

- 2 H2O + 2 ATP + 2 L-Glutamine + Cobyrinate <=> 2 ADP + 2 Phosphate + 2 L-Glutamate + 2 H+ + Cob(II)yrinate diamide in the cytosol. cobyrinate:L-glutamine amido-ligase (ADP-forming) (EC 6.3.5.11), encoded by 1624__SBML_DOT4SBML_DOT__peg_._1120.
- ATP + L-Glutamate + tRNA-Glu => PPi + AMP + H+ + L-Glutamyl-tRNA-Glu in the cytosol. L-Glutamate:tRNA(Glu) ligase (AMP-forming) (EC 6.1.1.17, 6.1.1.24), encoded by 1624__SBML_DOT4SBML_DOT__peg_._860.
- ATP + H+ + Cobinamide => Triphosphate + Adenosyl cobinamide in the cytosol. ATP:cobinamide Cobeta-adenosyltransferase (EC 2.5.1.17), no gene assigned.
- ATP + Adenosyl cobinamide => ADP + H+ + Adenosyl cobinamide phosphate in the cytosol. Adenosyl cobinamide kinase (EC 2.7.1.156), no gene assigned.
- GTP + Adenosyl cobinamide phosphate => PPi + H+ + Adenosylcobinamide-GDP in the cytosol. Adenosyl cobinamide phosphate guanyltransferase (EC 2.7.7.62), no gene assigned.
- alpha-Ribazole + Adenosylcobinamide-GDP => H+ + GMP + Calomide in the cytosol. Adenosylcobalamin 5'-phosphate synthase (EC 2.7.8.26), no gene assigned.
- Heme + 2 H+ => Protoporphyrin + Fe2+ in the cytosol. protoheme ferro-lyase (protoporphyrin-forming) (EC 4.99.1.1), no gene assigned.
- 6 H2O + 2 Protoporphyrin => 3 O2 + 2 ProtoporphyrinogenIX in the cytosol. Protoporphyrinogen-IX:oxygen oxidoreductase (EC 1.3.3.4), no gene assigned.
- 2 H2O + 2 CO2 + ProtoporphyrinogenIX => O2 + 2 H+ + CoproporphyrinogenIII in the cytosol. Coproporphyrinogen:oxygen oxidoreductase(decarboxylating) (EC 1.3.3.3), no gene assigned.
- 4 CO2 + CoproporphyrinogenIII => 4 H+ + UroporphyrinogenIII in the cytosol. Uroporphyrinogen-III carboxy-lyase (EC 4.1.1.37), no gene assigned.
- 2 S-Adenosyl-L-methionine + UroporphyrinogenIII => 2 S-Adenosyl-homocysteine + H+ + Precorrin 2 in the cytosol. S-Adenosyl-L-methionine:uroporphyrin-III C-methyltransferase (EC 2.1.1.107), no gene assigned.
- NAD + Precorrin 2 => NADH + 2 H+ + Sirohydrochlorin in the cytosol. S-Adenosyl-L-methionine:uroporphyrin-III C-methyltransferase (EC 1.3.1.76), no gene assigned.
- Sirohydrochlorin + Fe2+ => 2 H+ + Siroheme in the cytosol. S-Adenosyl-L-methionine:uroporphyrin-III C-methyltransferase (EC 4.99.1.4), no gene assigned.
- 2 H2O + 4 fe3 => O2 + 4 H+ + 4 Fe2+ in the cytosol. Fe(II):oxygen oxidoreductase (EC 1.16.3.1), no gene assigned.
- Nicotinate ribonucleotide + Dimethylbenzimidazole => H+ + Niacin + alpha-Ribazole 5'-phosphate in the cytosol. Nicotinate-nucleotide:dimethylbenzimidazole phospho-D-ribosyltransferase (EC 2.4.2.21), no gene assigned.
- H2O + alpha-Ribazole 5'-phosphate => Phosphate + alpha-Ribazole in the cytosol. alpha-ribazole 5-phosphate phosphatase (EC 3.1.3.73), no gene assigned.